A KEGG organism pathway
Organism: Dietzia sp. oral taxon 368 (Prokaryotes > Bacteria > Actinomycetota > Dietzia)
Projected from a reference pathway through KEGG orthologs, so not all of it need apply to this organism.

Reaction sequence 1
Step 1: L-Glutamate => L-Glutamyl 5-phosphate. ATP + L-Glutamate <=> ADP + L-Glutamyl 5-phosphate (R00239, EC 2.7.2.11). Catalysed by glutamate 5-kinase: C3V38_11415.
Step 2: L-Glutamyl 5-phosphate => L-Glutamate 5-semialdehyde. L-Glutamate 5-semialdehyde + Orthophosphate + NADP+ <=> L-Glutamyl 5-phosphate + NADPH + H+ (R03313, EC 1.2.1.41). Catalysed by glutamate-5-semialdehyde dehydrogenase: C3V38_11465.
Step 3: L-Glutamate 5-semialdehyde <=> (S)-1-Pyrroline-5-carboxylate. L-Glutamate 5-semialdehyde <=> (S)-1-Pyrroline-5-carboxylate + H2O (R03314). Non-enzymatic.
Step 4: (S)-1-Pyrroline-5-carboxylate <=> L-Proline. L-Proline + NADP+ <=> (S)-1-Pyrroline-5-carboxylate + NADPH + H+ (R01251, EC 1.5.1.2). Catalysed by pyrroline-5-carboxylate reductase: proC (C3V38_03140).

Further reactions
S-Adenosylmethioninamine + Putrescine => Spermidine. S-Adenosylmethioninamine + Putrescine <=> 5'-Methylthioadenosine + Spermidine (R01920, EC 2.5.1.16). Catalysed by spermidine synthase: C3V38_13075.
N4-Acetylaminobutanal => 4-Acetamidobutanoate. N4-Acetylaminobutanal + NAD+ + H2O <=> 4-Acetamidobutanoate + NADH + H+ (R05050, EC 1.2.1.3). Catalysed by aldehyde dehydrogenase (NAD+): C3V38_04240.
(S)-1-Pyrroline-5-carboxylate <=> L-Proline. L-Proline + NAD+ <=> (S)-1-Pyrroline-5-carboxylate + NADH + H+ (R01248, EC 1.5.1.2). Catalysed by pyrroline-5-carboxylate reductase: proC.
4-Guanidinobutanamide => 4-Guanidinobutanoate. 4-Guanidinobutanamide + H2O <=> 4-Guanidinobutanoate + Ammonia (R03180, EC 3.5.1.4). Catalysed by amidase: C3V38_01200, C3V38_08890, C3V38_13565.
4-Aminobutyraldehyde => 4-Aminobutanoate. 4-Aminobutyraldehyde + NADP+ + H2O <=> 4-Aminobutanoate + NADPH + H+ (R01986, EC 1.2.1.3). Catalysed by aldehyde dehydrogenase (NAD+): C3V38_04240.
4-Aminobutyraldehyde => 4-Aminobutanoate. 4-Aminobutyraldehyde + NAD+ + H2O <=> 4-Aminobutanoate + NADH + H+ (R02549, EC 1.2.1.3). Catalysed by aldehyde dehydrogenase (NAD+): C3V38_04240.
Creatinine <=> Creatine. Creatinine + H2O <=> Creatine (R01884, EC 3.5.2.10). Catalysed by creatinine amidohydrolase: C3V38_02920.
Creatinine => N-Methylhydantoin. Creatinine + H2O <=> N-Methylhydantoin + Ammonia (R02922, EC 3.5.4.21). Catalysed by cytosine/creatinine deaminase: C3V38_02945.
L-1-Pyrroline-3-hydroxy-5-carboxylate => Hydroxyproline. Hydroxyproline + NAD+ <=> L-1-Pyrroline-3-hydroxy-5-carboxylate + NADH + H+ (R03291, EC 1.5.1.2). Catalysed by pyrroline-5-carboxylate reductase: proC.
L-1-Pyrroline-3-hydroxy-5-carboxylate => Hydroxyproline. Hydroxyproline + NADP+ <=> L-1-Pyrroline-3-hydroxy-5-carboxylate + NADPH + H+ (R03293, EC 1.5.1.2). Catalysed by pyrroline-5-carboxylate reductase: proC.
Peptide => L-Proline. Peptide + H2O <=> L-Proline + Peptide (R00135, EC 3.4.11.5). Catalysed by proline iminopeptidase: pip (C3V38_11845).

Name of this pathway: Arginine and proline metabolism - Dietzia sp. oral taxon 368
KEGG pathway dit00330
Class: Metabolism > Amino acid metabolism

Modules complete in this genome
Proline biosynthesis, glutamate => proline (M00015)
